One subsystem of AGORA2 Campylobacter coli H56, a genome-scale metabolic model of Campylobacter coli H56, version 2.01: 15 reactions and 10 genes.

1. 1-deoxy-D-xylulose 5-phosphate synthase, EC 4.1.3.37
   Glyceraldehyde 3-phosphate + H+ + Pyruvate => CO2 + 1-deoxy-D-xylulose 5-phosphate  (cytosol)
   Genes: 887312.3.205.peg

2. 1-deoxy-D-xylulose reductoisomerase, reversible, EC 1.1.1.267
   1-deoxy-D-xylulose 5-phosphate + H+ + NADPH <=> 2-C-methyl-D-erythritol 4-phosphate + NADP+  (cytosol)
   Genes: CCO96_RS06310 or WP_002845859.1

3. 2-C-methyl-D-erythritol 4-phosphate cytidylyltransferase, EC 2.7.7.60
   2-C-methyl-D-erythritol 4-phosphate + CTP + H+ => 4-(cytidine 5-diphospho)-2-C-methyl-D-erythritol + Diphosphate  (cytosol)
   Genes: CCO96_RS01600

4. 4-(cytidine 5-diphospho)-2-C-methyl-D-erythritol kinase, EC 2.7.1.148
   4-(cytidine 5-diphospho)-2-C-methyl-D-erythritol + ATP => 2-phospho-4-(cytidine 5-diphospho)-2-C-methyl-D-erythritol + ADP + H+  (cytosol)
   Genes: CCO96_RS06875

5. 2-C-methyl-D-erythritol 2,4-cyclodiphosphate synthase, EC 4.6.1.12
   2-phospho-4-(cytidine 5-diphospho)-2-C-methyl-D-erythritol => 2-C-methyl-D-erythritol 2,4-cyclodiphosphate + CMP  (cytosol)
   Genes: CCO96_RS01600

6. 2C-methyl-D-erythritol 2,4 cyclodiphosphate dehydratase, EC 1.17.7.1
   2-C-methyl-D-erythritol 2,4-cyclodiphosphate + NADH => 1-hydroxy-2-methyl-2-(E)-butenyl 4-diphosphate + H2O + NAD+  (cytosol)
   Genes: CCO96_RS06005

7. 1-hydroxy-2-methyl-2-(E)-butenyl 4-diphosphate reductase (dmpp), EC 1.17.1.2
   1-hydroxy-2-methyl-2-(E)-butenyl 4-diphosphate + H+ + NADH => Dimethylallyl diphosphate + H2O + NAD+  (cytosol)
   Genes: CCO96_RS04255 or FOC43_RS03000

8. 4-hydroxy-3-methylbut-2-enyl diphosphate reductase (NADP), reversible, EC 1.17.1.2
   1-hydroxy-2-methyl-2-(E)-butenyl 4-diphosphate + H+ + NADPH <=> Dimethylallyl diphosphate + H2O + NADP+  (cytosol)
   Genes: FOC43_RS03000 or CCO96_RS04255

9. dimethylallyl-diphosphate:leachianone-G 2-dimethylallyltransferase
   Dimethylallyl diphosphate + Leachianone G <=> Diphosphate + Sophoraflavanone G  (cytosol)
   Genes: CCO96_RS04405

10. 1-hydroxy-2-methyl-2-(E)-butenyl 4-diphosphate reductase (ipdp), EC 1.17.1.2
   1-hydroxy-2-methyl-2-(E)-butenyl 4-diphosphate + H+ + NADH => H2O + Isopentenyl diphosphate + NAD+  (cytosol)
   Genes: CCO96_RS04255 or FOC43_RS03000

11. all-trans-Heptaprenyltransferase, EC 2.5.1.90
   all-trans-Heptaprenyl diphosphate + Isopentenyl diphosphate => all-trans-Octaprenyl diphosphate + Diphosphate  (cytosol)

12. trans-hexaprenyltranstransferase, EC 2.5.1.30
   all-trans-Hexaprenyl diphosphate + Isopentenyl diphosphate => all-trans-Heptaprenyl diphosphate + Diphosphate  (cytosol)

13. Hexaprenyl-pyrophosphate-synthase, EC 2.5.1.83
   Farnesyl diphosphate + 3 Isopentenyl diphosphate => all-trans-Hexaprenyl diphosphate + 3 Diphosphate  (cytosol)

14. isopentenyl-diphosphateNAD(P)+ oxidoreductase, EC 1.17.1.2
   1-hydroxy-2-methyl-2-(E)-butenyl 4-diphosphate + H+ + NADPH => H2O + Isopentenyl diphosphate + NADP+  (cytosol)
   Genes: FOC43_RS03000 or CCO96_RS04255

15. S-prenyl-L-cysteine:oxygen oxidoreductase
   H2O + O2 + Prenyl-L-cysteine => L-cysteine + Hydrogen peroxide + Prenal  (cytosol)
   Genes: msrA

Genes: CCO96_RS06875, CCO96_RS04255, FOC43_RS03000, CCO96_RS06310, WP_002845859.1, 887312.3.205.peg, CCO96_RS04405, CCO96_RS06005, CCO96_RS01600, msrA

Subsystem: Terpenoid backbone biosynthesis